A KEGG organism pathway
Organism: Chlamydia pecorum W73 (Prokaryotes > Bacteria > Chlamydiota > Chlamydia)
Projected from a reference pathway through KEGG orthologs, so not all of it need apply to this organism.

## Reaction sequence 1
(1) beta-D-Glucose 6-phosphate => D-Glucono-1,5-lactone 6-phosphate. beta-D-Glucose 6-phosphate + NADP+ <=> D-Glucono-1,5-lactone 6-phosphate + NADPH + H+ (R02736, EC 1.1.1.363, 1.1.1.49). Catalysed by glucose-6-phosphate 1-dehydrogenase: zwf (CPE2_0526). Alternatively: beta-D-Glucose 6-phosphate + NAD+ <=> D-Glucono-1,5-lactone 6-phosphate + NADH + H+ (R10907, EC 1.1.1.363). Catalysed by glucose-6-phosphate 1-dehydrogenase: zwf.
(2) D-Glucono-1,5-lactone 6-phosphate => 6-Phospho-D-gluconate. D-Glucono-1,5-lactone 6-phosphate + H2O <=> 6-Phospho-D-gluconate (R02035, EC 3.1.1.31). Catalysed by 6-phosphogluconolactonase: pgl (CPE2_0525).
(3) 6-Phospho-D-gluconate => D-Ribulose 5-phosphate. 6-Phospho-D-gluconate + NADP+ <=> D-Ribulose 5-phosphate + CO2 + NADPH + H+ (R01528, EC 1.1.1.44). Catalysed by 6-phosphogluconate dehydrogenase: gnd (CPE2_0416). Alternatively: 6-Phospho-D-gluconate + NAD+ <=> D-Ribulose 5-phosphate + CO2 + NADH + H+ (R10221, EC 1.1.1.343). Catalysed by 6-phosphogluconate dehydrogenase: gnd.
(4) D-Ribulose 5-phosphate <=> D-Xylulose 5-phosphate (R01529, EC 5.1.3.1). Catalysed by ribulose-phosphate 3-epimerase: rpe (CPE2_0564).
(5) From the product of step 3: D-Ribulose 5-phosphate <=> D-Ribose 5-phosphate. D-Ribose 5-phosphate <=> D-Ribulose 5-phosphate (R01056, EC 5.3.1.6). Catalysed by ribose 5-phosphate isomerase A: rpiA (CPE2_0606).
(6) D-Ribose 5-phosphate + D-Xylulose 5-phosphate <=> Sedoheptulose 7-phosphate + D-Glyceraldehyde 3-phosphate. Sedoheptulose 7-phosphate + D-Glyceraldehyde 3-phosphate <=> D-Ribose 5-phosphate + D-Xylulose 5-phosphate (R01641, EC 2.2.1.1). Catalysed by transketolase: tkt (CPE2_0831).
(7) Sedoheptulose 7-phosphate + D-Glyceraldehyde 3-phosphate <=> D-Erythrose 4-phosphate + D-Fructose 6-phosphate (R08575, EC 2.2.1.2). Catalysed by transaldolase: tal (CPE2_0655).
(8) D-Erythrose 4-phosphate + D-Xylulose 5-phosphate <=> D-Fructose 6-phosphate + D-Glyceraldehyde 3-phosphate. D-Fructose 6-phosphate + D-Glyceraldehyde 3-phosphate <=> D-Erythrose 4-phosphate + D-Xylulose 5-phosphate (R01067, EC 2.2.1.1). Catalysed by transketolase: tkt.
(9) D-Fructose 6-phosphate <=> alpha-D-Glucose 6-phosphate. alpha-D-Glucose 6-phosphate <=> D-Fructose 6-phosphate (R13199, EC 5.3.1.9). Catalysed by glucose-6-phosphate isomerase: pgi (CPE2_0705).
(10) alpha-D-Glucose 6-phosphate <=> beta-D-Glucose 6-phosphate (R02739, EC 5.3.1.9). Catalysed by glucose-6-phosphate isomerase: pgi.

## Further reactions
* D-Fructose 6-phosphate => D-Fructose 1,6-bisphosphate. ATP + D-Fructose 6-phosphate <=> ADP + D-Fructose 1,6-bisphosphate (R00756, EC 2.7.1.11). Catalysed by 6-phosphofructokinase 1: CPE2_0584.
* D-Fructose 1,6-bisphosphate <=> D-Glyceraldehyde 3-phosphate. D-Fructose 1,6-bisphosphate <=> Glycerone phosphate + D-Glyceraldehyde 3-phosphate (R01068, EC 4.1.2.13). Catalysed by fructose-bisphosphate aldolase, class I: CPE2_0484.
* D-Ribose 5-phosphate <=> 5-Phospho-alpha-D-ribose 1-diphosphate. ATP + D-Ribose 5-phosphate <=> AMP + 5-Phospho-alpha-D-ribose 1-diphosphate (R01049, EC 2.7.6.1). Catalysed by ribose-phosphate pyrophosphokinase: prsA (CPE2_0671).
* D-Fructose 6-phosphate <=> D-Fructose 1,6-bisphosphate. Diphosphate + D-Fructose 6-phosphate <=> Orthophosphate + D-Fructose 1,6-bisphosphate (R00764, EC 2.7.1.90). Catalysed by diphosphate-dependent phosphofructokinase: CPE2_0586.
* alpha-D-Glucose 6-phosphate <=> beta-D-Fructose 6-phosphate (R02740, EC 5.3.1.9). Catalysed by glucose-6-phosphate isomerase: pgi.

Name of this pathway: Pentose phosphate pathway - Chlamydia pecorum W73
KEGG pathway cper00030
Class: Metabolism > Carbohydrate metabolism

## Modules complete in this genome
* Pentose phosphate pathway (Pentose phosphate cycle) (M00004)
* PRPP biosynthesis, ribose-5P => PRPP (M00005)
* Pentose phosphate pathway, oxidative phase, glucose-6P => ribulose-5P (M00006)
* Pentose phosphate pathway, non-oxidative phase, fructose-6P => ribose-5P (M00007)
